One subsystem of AGORA2 Streptococcus parasanguinis SK236, a genome-scale metabolic model of Streptococcus parasanguinis SK236, version 2.01: 11 reactions and 12 genes.

reaction | equation | compartment | EC | gene rule | PMID
L-arabinitol:NADP oxidoreductase | L-arabinitol + NADP+ ⇌ L-arabinose + H+ + NADPH | cytosol | 1.1.1.21 | HMPREF9962_RS05025 | -
L-arabinose isomerase | L-arabinose ⇌ L-Ribulose | cytosol | 5.3.1.4 | HMPREF9962_RS06615 | -
D ribose aldose ketose isomerase | D-ribose ⇌ D-ribulose | cytosol | - | HMPREF9962_RS00405 | -
GDP-L-galactose phosphorylase | phosphate + GDP-L-galactose ⇌ D-galactopyranose 1-phosphate + GDP + H+ | cytosol | - | WP_037606338.1 | -
D-Galactono-1,4-lactone hydroxyacylhydrolase | gamma-D-Galactonolactone + H2O ⇌ D-Galactonate + H+ | cytosol | - | WP_003002186.1 | -
ATP:D-galacturonate 1-phosphotransferase | ATP + D-Galacturonate ⇌ ADP + D-Galacturonate 1-phosphate | cytosol | - | WP_003002524.1 | -
ATP:D-ribulose-5-phosphate 1-phosphotransferase | ATP + D-ribulose 5-phosphate(2-) ⇌ ADP + H+ + D-Ribulose 1,5-bisphosphate | cytosol | 2.7.1.19 | HMPREF9962_RS05780 | -
L-ribulose-5-phosphate 3-epimerase | L-Ribulose 5-phosphate ⇌ L-Xylulose 5-phosphate | cytosol | 5.1.3.22, 5.-.-.- | 1035185.3.908_38.peg | -
Rhamnulose-1-phosphate aldolase (xylulose-1-phosphate) | L-Xylulose 1-phosphate → Dihydroxyacetone phosphate + glycolaldehyde | cytosol | 4.1.2.19 | HMPREF9962_RS06485 | -
UDP galactose:undecaprenyl-phosphate galactose phosphotransferase | Undecaprenyl phosphate + UDP-D-galactose(2-) ⇌ alpha-D-Galactosyl-diphosphoundecaprenol + UMP | cytosol | - | HMPREF9962_RS05625 | -
xylose isomerase | aldehydo-D-xylose ⇌ D-xylulose | cytosol | 5.3.1.5 | HMPREF9962_RS05835 or WP_003012958.1 | -

Genes: HMPREF9962_RS05025, HMPREF9962_RS06615, HMPREF9962_RS00405, WP_037606338.1, WP_003002186.1, WP_003002524.1, HMPREF9962_RS05780, 1035185.3.908_38.peg, HMPREF9962_RS06485, HMPREF9962_RS05625, HMPREF9962_RS05835, WP_003012958.1

Subsystem: Pentose and glucuronate interconversions